Ubiquinone and other terpenoid-quinone biosynthesis in Pseudomonas putida KT2440
Subsystem of Pseudomonas_SEED_model (Devlin-Moyer/macaw), a genome-scale metabolic model of Pseudomonas putida KT2440. It holds 11 reactions and 17 genes.
The model file names no subsystems; reactions are grouped by the subsystem or pathway that their identifiers have in BiGG, VMH, KEGG or MetaCyc, so a group may be only a fragment of its pathway.

1. 3 4 hydroxyphenyllactate hydro lyase 4 coumarate forming, EC 4.2.1.-
   HPL ⇌ H2O + 4-Coumarate  (cytosol_0)
   Genes: PP_3358

2. 3-demethylubiquinone-9 3-o-methyltransferase, EC 2.1.1.64
   S-Adenosyl-L-methionine + 2-Octaprenyl-3-methyl-5-hydroxy-6-methoxy-1,4-benzoquinone ⇌ S-Adenosyl-homocysteine + H+ + Ubiquinone-8  (cytosol_0)
   Genes: PP_1765

3. S adenosyl L methionine 3 all trans octaprenylbenzene 1 2 diol 2 O methyltransferase, EC 2.1.1.222
   S-Adenosyl-L-methionine + 2-Octaprenyl-6-hydroxyphenol ⇌ S-Adenosyl-homocysteine + H+ + 2-Octaprenyl-6-methoxyphenol  (cytosol_0)
   Genes: PP_1765

4. L-Tyrosine:2-oxoglutarate aminotransferase, EC 2.6.1.1, 2.6.1.5, 2.6.1.57
   2-Oxoglutarate + L-Tyrosine ⇌ L-Glutamate + p-hydroxyphenylpyruvate  (cytosol_0)
   Genes: (PP_3721 or PP_2642 or PP_3750 or PP_0486 or PP_5342) or (PP_1972 or PP_3590) or (unknown gene and PP_0967)

5. 4 Hydroxyphenylpyruvate oxygen oxidoreductase hydroxylating decarboxylating, EC 1.13.11.27
   O2 + p-hydroxyphenylpyruvate ⇌ CO2 + Homogentisate  (cytosol_0)
   Genes: (PP_3433 or PP_2554) or (PP_2554 or PP_3433)

6. chorismate pyruvate-lyase (4-hydroxybenzoate-forming), EC 4.1.3.40
   Chorismate → Pyruvate + 4-Hydroxybenzoate  (cytosol_0)
   Genes: PP_5317

7. solanesyl-diphosphate:4-hydroxybenzoate nonaprenyltransferase, EC 2.5.1.39
   4-Hydroxybenzoate + Solanesyl diphosphate ⇌ PPi + H+ + Nonaprenyl-4-hydroxybenzoate  (cytosol_0)
   Genes: PP_5318

8. all trans octaprenyl diphosphate 4 hydroxybenzoate 3 octaprenyltransferase, EC 2.5.1.-, 2.5.1.39
   4-Hydroxybenzoate + Farnesylfarnesylgeraniol → PPi + H+ + 3-Octaprenyl-4-hydroxybenzoate  (cytosol_0)
   Genes: PP_5318

9. 3 octaprenyl 4 hydroxybenzoate carboxy lyase, EC 4.1.1.-
   H+ + 3-Octaprenyl-4-hydroxybenzoate → CO2 + 2-Octaprenylphenol  (cytosol_0)
   Genes: PP_5213

10. 4 2 carboxyphenyl 4 oxobutanoyl CoA dehydratase cyclizing, EC 4.1.3.36
   H+ + Succinylbenzoyl-CoA → H2O + 1,4-Dihydroxy-2-naphthoyl-CoA  (cytosol_0)
   Genes: PP_3540

11. 1R 6R 6 hydroxy 2 succinylcyclohexa 2 4 diene 1 carboxylate hydrolyase 2 succinylbenzoate forming, EC 4.2.1.113
   SHCHC → H2O + Succinylbenzoate  (cytosol_0)
   Genes: PP_2336

Genes: PP_3358, PP_1765, PP_5318, PP_3721, PP_2642, PP_3750, PP_0486, PP_5342, PP_1972, PP_3590, PP_0967, PP_5317, PP_3433, PP_2554, PP_5213, PP_3540, PP_2336